32019.101 (emmamglass/PATHGENN): Riboflavin metabolism
Organism: Campylobacter fetus subsp. fetus
9 reactions and 8 genes.
The model file names no subsystems; reactions are grouped by the subsystem or pathway that their identifiers have in BiGG, VMH, KEGG or MetaCyc, so a group may be only a fragment of its pathway.
Identifiers like nah:F5544_28270 are KEGG genes, often of other species, which seem to stand in for this genome's matching genes.

reaction | equation | compartment | EC | gene rule | PMID
rxn33436_c: Fad Pyrophosphatase | FAD + H2O => AMP + FMN + 2 H+ | cytosol | 3.6.1.18, 3.6.1.9 | nah:F5544_28270 | -
rxn32424_c: ATP:riboflavin 5'-phosphotransferase | ATP + Riboflavin <=> ADP + FMN | cytosol | 2.7.1.26 | cfv:CFVI03293_1107 or sbr:SY1_23010 | -
rxn33129_c: ATP:FMN adenylyltransferase | ATP + FMN => PPi + FAD | cytosol | 2.7.7.2 | cfv:CFVI03293_1107 or sbr:SY1_23010 | -
rxn32814_c: 3,4-Dihydroxy-2-butanone 4-phosphate synthase | D-Ribulose5-phosphate => Formate + H+ + 3-4-dihydroxy-2-butanone4-phosphate | cytosol | 4.1.99.12 | cff:CFF8240_0999 | -
rxn32021_c: 5-amino-6-(D-ribitylamino)uracil butanedionetransferase | 3-4-dihydroxy-2-butanone4-phosphate + 4--1-D-Ribitylamino-5-aminouracil => 2 H2O + Phosphate + H+ + 6-7-Dimethyl-8--1-D-ribityllumazine | cytosol | 2.5.1.78 | cff:CFF8240_1334 | -
rxn32591_c: 6,7-Dimethyl-8-(1-D-ribityl)lumazine:6,7-dimethyl-8-(1-D-ribityl) | 2 6-7-Dimethyl-8--1-D-ribityllumazine + H+ => Riboflavin + 4--1-D-Ribitylamino-5-aminouracil | cytosol | 2.5.1.9 | cff:CFF8240_1445 | -
rxn32287_c: GTP 7,8-8,9-dihydrolase (diphosphate-forming) | 3 H2O + GTP => 2,5-Diamino-6-(5'-phosphoribosylamino)-4-pyrimidineone + PPi + Formate + 3 H+ | cytosol | 3.5.4.25 | cff:CFF8240_0999 or cff:CFF8240_1575 | -
rxn32932_c: 2,5-Diamino-6-hydroxy-4-(5-phosphoribosylamino)-pyrimidine 2-aminohydrolase | H2O + H+ + 2,5-Diamino-6-(5'-phosphoribosylamino)-4-pyrimidineone => 5-Amino-6--5-phosphoribosylaminouracil + NH3 | cytosol | 3.5.4.26 | cft:CFF04554_1500 | -
rxn33143_c: 5-Amino-6-(5-Phosphoribitylamino)Uracil:Nadp+ 1'-Oxidoreductase | 5-Amino-6--5-phosphoribitylaminouracil + NADP <=> NADPH + H+ + 5-Amino-6--5-phosphoribosylaminouracil | cytosol | 1.1.1.193 | cft:CFF04554_1500 | -

Genes: cff:CFF8240_1445, nah:F5544_28270, cff:CFF8240_1334, cfv:CFVI03293_1107, sbr:SY1_23010, cff:CFF8240_0999, cff:CFF8240_1575, cft:CFF04554_1500